One subsystem of AGORA2 Lactobacillus paracasei subsp paracasei Lpp230, a genome-scale metabolic model of Lactobacillus paracasei subsp paracasei Lpp230, version 2.01: 18 reactions and 3 genes.
Reactions are grouped by the subsystem they have in other AGORA2 strains.

1. Hydrolysis of L-alanyl-L-aspartate, EC 3.4.11.23
   L-alanyl-L-aspartate + Water <=> L-alanine + L-aspartate  (cytoplasm)
   Genes: LPP230_RS08065 or LPP230_RS12600 or LPP230_RS05410
   MetaNetX MNXR63966

2. Hydrolysis of L-alanyl-L-glutamine, EC 3.4.11.23
   L-alanyl-L-glutamine + Water <=> L-alanine + L-glutamine  (cytoplasm)
   Genes: LPP230_RS08065 or LPP230_RS12600 or LPP230_RS05410
   MetaNetX MNXR63967

3. Hydrolysis of L-alanyl-L-glutamate, EC 3.4.11.23
   L-alanyl-L-glutamate + Water <=> L-alanine + L-glutamate  (cytoplasm)
   Genes: LPP230_RS08065 or LPP230_RS05410 or LPP230_RS12600
   MetaNetX MNXR46338

4. Hydrolysis of L-alanylglycine, EC 3.4.11.23
   L-alanylglycine + Water <=> L-alanine + Glycine  (cytoplasm)
   Genes: LPP230_RS08065 or LPP230_RS12600 or LPP230_RS05410
   MetaNetX MNXR63968

5. Hydrolysis of L-alanyl-L-histidine, EC 3.4.11.23
   L-alanyl-L-histidine + Water <=> L-alanine + L-histidine  (cytoplasm)
   Genes: LPP230_RS08065 or LPP230_RS05410 or LPP230_RS12600
   MetaNetX MNXR63969

6. Hydrolysis of L-alanyl-L-leucine, EC 3.4.11.23
   L-alanyl-L-leucine + Water <=> L-alanine + L-leucine  (cytoplasm)
   Genes: LPP230_RS08065 or LPP230_RS12600 or LPP230_RS05410
   MetaNetX MNXR14387

7. Hydrolysis of L-alanyl-L-threonine, EC 3.4.11.23
   L-alanyl-L-threonine + Water <=> L-alanine + L-threonine  (cytoplasm)
   Genes: LPP230_RS08065 or LPP230_RS05410 or LPP230_RS12600
   MetaNetX MNXR80879

8. Hydrolysis of L-methionyl-L-alanine, EC 3.4.11.23
   Water + L-methionyl-L-alanine <=> L-alanine + L-methionine  (cytoplasm)
   Genes: LPP230_RS08065 or LPP230_RS05410 or LPP230_RS12600
   MetaNetX MNXR80876

9. Hydrolysis of Glycyl-L-methionine, EC 3.4.11.23
   Glycyl-L-methionine + Water <=> Glycine + L-methionine  (cytoplasm)
   Genes: LPP230_RS08065 or LPP230_RS12600 or LPP230_RS05410
   MetaNetX MNXR63965

10. Hydrolysis of Glycyl-L-asparagine, EC 3.4.11.23
   Glycyl-L-asparagine + Water <=> L-asparagine + Glycine  (cytoplasm)
   Genes: LPP230_RS08065 or LPP230_RS05410 or LPP230_RS12600
   MetaNetX MNXR63971

11. Hydrolysis of Glycyl-L-aspartate, EC 3.4.11.23
   Glycyl-L-aspartate + Water <=> L-aspartate + Glycine  (cytoplasm)
   Genes: LPP230_RS08065 or LPP230_RS12600 or LPP230_RS05410
   MetaNetX MNXR63975

12. Hydrolysis of Glycyl-L-glutamine, EC 3.4.11.23
   Glycyl-L-glutamine + Water <=> L-glutamine + Glycine  (cytoplasm)
   Genes: LPP230_RS08065 or LPP230_RS12600 or LPP230_RS05410
   MetaNetX MNXR63972

13. Hydrolysis of Glycyl-L-glutamate, EC 3.4.11.23
   Glycyl-L-glutamate + Water <=> L-glutamate + Glycine  (cytoplasm)
   Genes: LPP230_RS08065 or LPP230_RS05410 or LPP230_RS12600
   MetaNetX MNXR63973

14. Hydrolysis of Glycylleucine, EC 3.4.11.2
   Glycylleucine + Water <=> Glycine + L-leucine  (cytoplasm)
   Genes: LPP230_RS08065 or LPP230_RS05410 or LPP230_RS12600
   MetaNetX MNXR100349

15. Hydrolysis of Glycylphenylalanine, EC 3.4.11.2
   Glycylphenylalanine + Water <=> Glycine + L-phenylalanine  (cytoplasm)
   Genes: LPP230_RS08065 or LPP230_RS12600 or LPP230_RS05410
   MetaNetX MNXR100357

16. Hydrolysis of Prolylglycine, EC 3.4.13.18
   Glycylproline + Water <=> Glycine + L-proline  (cytoplasm)
   Genes: LPP230_RS08065 or LPP230_RS05410 or LPP230_RS12600
   MetaNetX MNXR100360

17. Hydrolysis of Glycyl-L-tyrosine, EC 3.4.11.23
   Glycyl-L-tyrosine + Water <=> Glycine + L-tyrosine  (cytoplasm)
   Genes: LPP230_RS08065 or LPP230_RS05410 or LPP230_RS12600
   MetaNetX MNXR29607

18. Gly-Cys aminopeptidase
   Gly-Cys + Water => L-cysteine + Glycine  (cytoplasm)
   Genes: LPP230_RS08065 or LPP230_RS12600 or LPP230_RS05410
   MetaNetX MNXR29604

Subsystem: Peptide metabolism